One subsystem of bin1.mdl (vicru93/Community-scale-metabolic-modelling-in-AD), a genome-scale metabolic model of an organism or community that the file does not name: 4 reactions.
The model file names no subsystems; reactions are grouped by the subsystem or pathway that their identifiers have in BiGG, VMH, KEGG or MetaCyc, so a group may be only a fragment of its pathway.

1. 5,10-methylenetetrahydrofolate:NADP+ oxidoreductase, EC 1.5.1.5
   NADP + 5-10-Methylenetetrahydrofolate -> 5-10-Methenyltetrahydrofolate + NADPH  (cytosol)
   Rhea 22815; KEGG R01220; MetaNetX MNXR101749, MNXR141865

2. rxn03005, EC 2.1.2.2
   H2O + 5-10-Methenyltetrahydrofolate + GAR -> 2 H+ + Tetrahydrofolate + N-Formyl-GAR  (cytosol)
   Rhea 31134; KEGG R04326; MetaNetX MNXR139269

3. Dihydrofolate:NADP+ oxidoreductase, EC 1.5.1.3
   Folate + NADPH + H+ -> NADP + Dihydrofolate  (cytosol)
   Rhea 31106; KEGG R02236; MetaNetX MNXR97400

4. 5,6,7,8-Tetrahydrofolate:NADP+ oxidoreductase, EC 1.5.1.3
   NADPH + H+ + Dihydrofolate -> NADP + Tetrahydrofolate  (cytosol)
   Rhea 15011, 15012; KEGG R00939; MetaNetX MNXR139012

Subsystem: One carbon pool by folate